Biotin metabolism in Staphylococcus aureus M0562
Subsystem of AGORA2 Staphylococcus aureus M0562, a genome-scale metabolic model of Staphylococcus aureus M0562, version 2.01. It holds 4 reactions and 5 genes.

- L-alanine + proton + Pimeloyl-CoA ⇌ 8-Amino-7-oxononanoate + Carbon dioxide + Coenzyme A in the cytosol. 8-amino-7-oxononanoate synthase (EC 2.3.1.47), no gene assigned.
- 8-Amino-7-oxononanoate + S-Adenosyl-L-methionine ⇌ S-Adenosyl-4-methylthio-2-oxobutanoate + 7,8-Diaminononanoate in the cytosol. adenosylmethionine-8-amino-7-oxononanoate transaminase (EC 2.6.1.62), encoded by 1158535.3.2333.peg.
- Holocarboxylase (biotin covalent bound to Lys residue of apoC) + ATP + Bicarbonate → ADP + Carboxybiotin-carboxyl-carrier protein + proton + hydrogenphosphate in the cytosol. biotin-carboxyl-carrier-protein:carbon-dioxide ligase (ADP-forming), encoded by unknown gene and UII_RS11200 and UII_RS11205 and UII_RS10855.
- S-Adenosyl-L-methionine + Dethiobiotin + Sulfur → Biotin + 5-Deoxyadenosine + proton + L-methionine in the cytosol. Biotin synthase (EC 2.8.1.6), encoded by 1158535.3.2332.peg.